SRR9275002.asm1 (Gibbons-Lab/2021_microbiome_course_data): Redox Metabolism
Organism: an organism or community that the file does not name
5 reactions and 6 genes.
The model file names no subsystems; reactions are grouped by the subsystem or pathway that their identifiers have in BiGG, VMH, KEGG or MetaCyc, so a group may be only a fragment of its pathway.

- Formaldehyde + H2O + Nicotinamide adenine dinucleotide → Formate + 2 H+ + Nicotinamide adenine dinucleotide - reduced in the cytosol. Aldehyde dehydrogenase  formaldehyde  NAD (EC 1.2.1.46), encoded by k141_29_133 or k141_29_168 or k141_77_158 or k141_81_7. Rhea 16425, 16426; KEGG R00604; MetaNetX MNXR95732.
- ATP + Coenzyme A + Formate ⇌ AMP + Formyl-CoA(4-) + Diphosphate in the cytosol. FORMCOAL, no gene assigned. MetaNetX MNXR99618.
- Formyl-CoA(4-) + H2O → Coenzyme A + Formate + H+ in the cytosol. Formyl coa hydrolase (EC 3.1.2.10), encoded by k141_77_48. Rhea 19741, 19742; KEGG R00521; MetaNetX MNXR99473.
- Carboxymycobactin T (R=8 carbon, final carbon is carboxyl group) [cytosol] + Iron (Fe3+) [extracellular space] → Iron(III) chelated carboxymycobactin T (R=8 carbon, final carbon is carboxyl group) [cytosol]. CMCBTFL, encoded by k141_74_54. MetaNetX MNXR96798.
- Iron(III) chelated carboxymycobactin T (R=8 carbon, final carbon is carboxyl group) → Carboxymycobactin T (R=8 carbon, final carbon is carboxyl group) + Iron (Fe3+) + H+ in the cytosol. CMCBTFU, encoded by k141_74_54. MetaNetX MNXR96799.

Genes: k141_29_133, k141_29_168, k141_77_158, k141_81_7, k141_74_54, k141_77_48